Pathway: Mismatch repair - Salmonella enterica subsp. enterica serovar Typhimurium T000240
KEGG pathway sem03430
Organism: Salmonella enterica subsp. enterica serovar Typhimurium T000240 (Prokaryotes > Bacteria > Enterobacteria > Salmonella)
Derived from the reference map by orthology, which does not show that the pathway is active here.
Class: Genetic Information Processing > Replication and repair

Genes:
* sbcB (STMDT12_C20890): exonuclease I [K01141; EC 3.1.11.1]
* ligA (STMDT12_C24450): NAD-dependent DNA ligase LigA [K01972; EC 6.5.1.2]
* ligB (STMDT12_C37960): NAD-dependent DNA ligase LigB [K01972; EC 6.5.1.2]
* dnaE (STMDT12_C02320): DNA polymerase III subunit alpha [K02337; EC 2.7.7.7]
* STMDT12_C39980: DNA polymerase III subunit beta [K02338; EC 2.7.7.7]
* STMDT12_C46040: DNA polymerase III subunit chi [K02339; EC 2.7.7.7]
* holA (STMDT12_C07090): DNA polymerase III subunit delta [K02340; EC 2.7.7.7]
* STMDT12_C12200: DNA polymerase III subunit delta' [K02341; EC 2.7.7.7]
* STMDT12_C02600: DNA polymerase III subunit epsilon [K02342; EC 2.7.7.7]
* STMDT12_C05470: DNA polymerase III subunits gamma and tau [K02343; EC 2.7.7.7]
* STMDT12_C46820: DNA polymerase III subunit psi [K02344; EC 2.7.7.7]
* STMDT12_C19000: DNA polymerase III subunit theta [K02345; EC 2.7.7.7]
* STMDT12_L00920: putative inner membrane protein [K02345; EC 2.7.7.7]
* STMDT12_C43910: single-stranded DNA-binding protein [K03111]
* STMDT12_L00930: single-stranded DNA-binding protein [K03111]
* mutS (STMDT12_C29580): DNA mismatch repair protein MutS [K03555]
* mutL (STMDT12_C44880): DNA mismatch repair protein MutL [K03572]
* mutH (STMDT12_C30550): DNA mismatch repair protein MutH [K03573]
* xseA (STMDT12_C25290): exodeoxyribonuclease VII large subunit [K03601; EC 3.1.11.6]
* STMDT12_C04880: exodeoxyribonuclease VII small subunit [K03602; EC 3.1.11.6]
* uvrD (STMDT12_C41000): DNA-dependent helicase II [K03657; EC 5.6.2.4]
* STMDT12_C27810: DNA adenine methylase-like protein [K06223; EC 2.1.1.72]
* STMDT12_C35390: DNA adenine methylase [K06223; EC 2.1.1.72]
* STMDT12_C30940: ssDNA exonuclease RecJ [K07462; EC 3.1.-.-]
* STMDT12_C19020: exodeoxyribonuclease X [K10857; EC 3.1.11.-]
